EMBL GEMs Cupriavidus metallidurans CH34: Fatty acid activation
Organism: Cupriavidus metallidurans CH34
3 reactions and 5 genes.
The model file names no subsystems; reactions are grouped by the subsystem or pathway that their identifiers have in BiGG, VMH, KEGG or MetaCyc, so a group may be only a fragment of its pathway.

reaction | equation | compartment | EC | gene rule | PMID
FACOAL160: Fatty acid  CoA ligase  hexadecanoate | ATP + CoA + Hexadecanoate (n-C16:0) => AMP + Palmitoyl-CoA (n-C16:0CoA) + Diphosphate | cytosol | 6.2.1.3 | WP_011515119.1 or WP_011515469.1 or WP_011517211.1 or WP_011518923.1 or WP_011519787.1 | -
FACOAL161: Fatty acid  CoA ligase  hexadecenoate | ATP + CoA + Hexadecenoate (n-C16:1) => AMP + Hexadecenoyl-CoA (n-C16:1CoA) + Diphosphate | cytosol | - | WP_011515469.1 or WP_011517211.1 or WP_011518923.1 | -
FACOAL181: Fatty acid  CoA ligase  octadecenoate | ATP + CoA + Octadecenoate (n-C18:1) => AMP + Octadecenoyl-CoA (n-C18:1CoA) + Diphosphate | cytosol | - | WP_011515469.1 or WP_011517211.1 or WP_011518923.1 | -